L-isoleucine biosynthesis I (from threonine) in an organism or community that the file does not name
Subsystem of sf301 (PaulineGHG/aucomana), a genome-scale metabolic model of an organism or community that the file does not name. It holds 7 reactions and 14 genes.

reaction | equation | compartment | EC | gene rule | PMID
BRANCHED-CHAINAMINOTRANSFERILEU-RXN: branched-chain amino-acid aminotransferase | L-isoleucine + 2-oxoglutarate <=> L-glutamate + (3S)-3-methyl-2-oxopentanoate | cytosol | - | SF3845 | -
RXN-15122: threonine dehydratase | L-threonine => (2Z)-2-aminobut-2-enoate + H2O + H+ | cytosol | - | (SF3847) or (SF3157) or (SF2811) or (SF1414) or (SF3152) | -
RXN-15121 | (2Z)-2-aminobut-2-enoate => 2-iminobutanoate | cytosol | - | - | -
RXN-15123 | 2-iminobutanoate + H2O + H+ => 2-oxobutanoate + ammonium | cytosol | - | - | -
ACETOOHBUTSYN-RXN: 2-aceto-2-hydroxy-butyrate synthase | H+ + pyruvate + 2-oxobutanoate => (S)-2-aceto-2-hydroxybutanoate + CO2 | cytosol | - | (SF3791) or (SF3844) or (SF0072) or (SF0073) or (SF3790) or (SF3843) | -
ACETOOHBUTREDUCTOISOM-RXN: ketol-acid reductoisomerase | H+ + (S)-2-aceto-2-hydroxybutanoate + NADPH => (R)-2,3-dihydroxy-3-methylpentanoate + NADP+ | cytosol | - | SF3848 | -
DIHYDROXYMETVALDEHYDRAT-RXN: 2,3-Dihydroxy-3-methylvalerate dehydratase | (R)-2,3-dihydroxy-3-methylpentanoate => H2O + (3S)-3-methyl-2-oxopentanoate | cytosol | - | SF3846 | -

Genes: SF3848, SF3791, SF3844, SF0072, SF0073, SF3790, SF3843, SF3845, SF3846, SF3847, SF3157, SF2811, SF1414, SF3152